A KEGG organism pathway
Organism: Streptococcus lutetiensis (Prokaryotes > Bacteria > Bacilli > Streptococcus)
Genes are placed on KEGG's reference pathway by orthology. The organism may not use every step.

Reaction sequence 1
1) GTP => 2,5-Diamino-6-(5-phospho-D-ribosylamino)pyrimidin-4(3H)-one. GTP + 4 H2O <=> Formate + 2,5-Diamino-6-(5-phospho-D-ribosylamino)pyrimidin-4(3H)-one + 2 Orthophosphate (R00425, EC 3.5.4.25). Catalysed by 3,4-dihydroxy 2-butanone 4-phosphate synthase / GTP cyclohydrolase II: KE3_0647.
2) 2,5-Diamino-6-(5-phospho-D-ribosylamino)pyrimidin-4(3H)-one => 5-Amino-6-(5'-phosphoribosylamino)uracil. 2,5-Diamino-6-(5-phospho-D-ribosylamino)pyrimidin-4(3H)-one + H2O <=> 5-Amino-6-(5'-phosphoribosylamino)uracil + Ammonia (R03459, EC 3.5.4.26). Catalysed by diaminohydroxyphosphoribosylaminopyrimidine deaminase / 5-amino-6-(5-phosphoribosylamino)uracil reductase: KE3_0645.
3) 5-Amino-6-(5'-phosphoribosylamino)uracil => 5-Amino-6-(5'-phospho-D-ribitylamino)uracil. 5-Amino-6-(5'-phospho-D-ribitylamino)uracil + NADP+ <=> 5-Amino-6-(5'-phosphoribosylamino)uracil + NADPH + H+ (R03458, EC 1.1.1.193). Catalysed by diaminohydroxyphosphoribosylaminopyrimidine deaminase / 5-amino-6-(5-phosphoribosylamino)uracil reductase: KE3_0645.
4) 5-Amino-6-(5'-phospho-D-ribitylamino)uracil => 5-Amino-6-(1-D-ribitylamino)uracil. 5-Amino-6-(5'-phospho-D-ribitylamino)uracil + H2O <=> 5-Amino-6-(1-D-ribitylamino)uracil + Orthophosphate (R07280, EC 3.1.3.104). Catalysed by 5-amino-6-(5-phospho-D-ribitylamino)uracil phosphatase: KE3_0405.
5) New starting compound: D-Ribulose 5-phosphate => L-3,4-Dihydroxybutan-2-one 4-phosphate. D-Ribulose 5-phosphate <=> L-3,4-Dihydroxybutan-2-one 4-phosphate + Formate (R07281, EC 4.1.99.12). Catalysed by 3,4-dihydroxy 2-butanone 4-phosphate synthase / GTP cyclohydrolase II: KE3_0647.
6) 5-Amino-6-(1-D-ribitylamino)uracil + L-3,4-Dihydroxybutan-2-one 4-phosphate => 6,7-Dimethyl-8-(D-ribityl)lumazine. 5-Amino-6-(1-D-ribitylamino)uracil + L-3,4-Dihydroxybutan-2-one 4-phosphate <=> 6,7-Dimethyl-8-(D-ribityl)lumazine + 2 H2O + Orthophosphate (R04457, EC 2.5.1.78). Catalysed by 6,7-dimethyl-8-ribityllumazine synthase: KE3_0648.
7) 6,7-Dimethyl-8-(D-ribityl)lumazine => Riboflavin. 2 6,7-Dimethyl-8-(D-ribityl)lumazine <=> Riboflavin + 5-Amino-6-(1-D-ribitylamino)uracil (R00066, EC 2.5.1.9). Catalysed by riboflavin synthase: KE3_0646.
8) Riboflavin => FMN. ATP + Riboflavin <=> ADP + FMN (R00549, EC 2.7.1.26). Catalysed by riboflavin kinase / FMN adenylyltransferase: KE3_1078.
9) FMN => FAD. ATP + FMN <=> Diphosphate + FAD (R00161, EC 2.7.7.2). Catalysed by riboflavin kinase / FMN adenylyltransferase: KE3_1078.

Reaction sequence 2
1) UMP <=> UDP. ATP + UMP <=> ADP + UDP (R00158, EC 2.7.4.22). Catalysed by uridylate kinase: KE3_1556.
2) UDP <=> UTP. ATP + UDP <=> ADP + UTP (R00156, EC 2.7.4.6). Catalysed by nucleoside-diphosphate kinase: KE3_1328.
3) UTP => CTP. ATP + UTP + Ammonia <=> ADP + Orthophosphate + CTP (R00571, EC 6.3.4.2). Catalysed by CTP synthase: KE3_0242. Alternatively: ATP + UTP + L-Glutamine + H2O <=> ADP + Orthophosphate + CTP + L-Glutamate (R00573, EC 6.3.4.2). Catalysed by CTP synthase: KE3_0242.
4) CTP <=> CDP. ATP + CDP <=> ADP + CTP (R00570, EC 2.7.4.6). Catalysed by nucleoside-diphosphate kinase: KE3_1328.

Reaction sequence 3
1) L-Aspartate => Iminoaspartate. L-Aspartate + Oxygen <=> Iminoaspartate + Hydrogen peroxide (R00481, EC 1.4.3.16). Catalysed by L-aspartate oxidase: KE3_1778.
2) Iminoaspartate => Quinolinate. Quinolinate + 2 H2O + Orthophosphate <=> Iminoaspartate + Glycerone phosphate (R04292, EC 2.5.1.72). Catalysed by quinolinate synthase: KE3_1779.
3) Quinolinate => Nicotinate D-ribonucleotide. Nicotinate D-ribonucleotide + Diphosphate + CO2 <=> Quinolinate + 5-Phospho-alpha-D-ribose 1-diphosphate (R03348, EC 2.4.2.19). Catalysed by nicotinate-nucleotide pyrophosphorylase (carboxylating): KE3_1777.
4) Nicotinate D-ribonucleotide => Deamino-NAD+. ATP + Nicotinate D-ribonucleotide <=> Diphosphate + Deamino-NAD+ (R03005, EC 2.7.7.18). Catalysed by nicotinate-nucleotide adenylyltransferase: KE3_1715.
5) Deamino-NAD+ => NAD+. ATP + Deamino-NAD+ + Ammonia <=> AMP + Diphosphate + NAD+ (R00189, EC 6.3.1.5). Catalysed by NAD+ synthase: KE3_0463.

Reaction sequence 4
1) Pantothenate => D-4'-Phosphopantothenate. ATP + Pantothenate <=> ADP + D-4'-Phosphopantothenate (R03018, EC 2.7.1.33). Catalysed by type I pantothenate kinase: KE3_1058.
2) D-4'-Phosphopantothenate => (R)-4'-Phosphopantothenoyl-L-cysteine. CTP + D-4'-Phosphopantothenate + L-Cysteine <=> CMP + Diphosphate + (R)-4'-Phosphopantothenoyl-L-cysteine (R04231, EC 6.3.2.5). Catalysed by phosphopantothenate---cysteine ligase (CTP): KE3_1042.
3) (R)-4'-Phosphopantothenoyl-L-cysteine => Pantetheine 4'-phosphate. (R)-4'-Phosphopantothenoyl-L-cysteine <=> Pantetheine 4'-phosphate + CO2 (R03269, EC 4.1.1.36). Catalysed by phosphopantothenoylcysteine decarboxylase: KE3_1043.
4) Pantetheine 4'-phosphate => Dephospho-CoA. ATP + Pantetheine 4'-phosphate <=> Diphosphate + Dephospho-CoA (R03035, EC 2.7.7.3). Catalysed by pantetheine-phosphate adenylyltransferase: KE3_0528.
5) Dephospho-CoA => CoA. ATP + Dephospho-CoA <=> ADP + CoA (R00130, EC 2.7.1.24). Catalysed by dephospho-CoA kinase: KE3_1538.

Reaction sequence 5
1) IMP => N6-(1,2-Dicarboxyethyl)-AMP. GTP + IMP + L-Aspartate <=> GDP + Orthophosphate + N6-(1,2-Dicarboxyethyl)-AMP (R01135, EC 6.3.4.4). Catalysed by adenylosuccinate synthase: KE3_1919.
2) N6-(1,2-Dicarboxyethyl)-AMP => AMP. N6-(1,2-Dicarboxyethyl)-AMP <=> Fumarate + AMP (R01083, EC 4.3.2.2). Catalysed by adenylosuccinate lyase: KE3_0334.
3) AMP => ADP. ATP + AMP <=> 2 ADP (R00127, EC 2.7.4.3). Catalysed by adenylate kinase: KE3_0370.
4) ADP => ATP. ATP + NDP <=> ADP + Nucleoside triphosphate (R00331, EC 2.7.4.6). Catalysed by nucleoside-diphosphate kinase: KE3_1328.

Reaction sequence 6
1) L-Glutamine => Carbamoyl phosphate. 2 ATP + L-Glutamine + HCO3- + H2O <=> 2 ADP + Orthophosphate + L-Glutamate + Carbamoyl phosphate (R00575, EC 6.3.5.5). Catalysed by carbamoyl-phosphate synthase large subunit: KE3_1215; carbamoyl-phosphate synthase small subunit: KE3_1216.
2) Carbamoyl phosphate => N-Carbamoyl-L-aspartate. Carbamoyl phosphate + L-Aspartate <=> Orthophosphate + N-Carbamoyl-L-aspartate (R01397, EC 2.1.3.2). Catalysed by aspartate carbamoyltransferase catalytic subunit: KE3_1217.
3) N-Carbamoyl-L-aspartate => (S)-Dihydroorotate. (S)-Dihydroorotate + H2O <=> N-Carbamoyl-L-aspartate (R01993, EC 3.5.2.3). Catalysed by dihydroorotase: KE3_0802.
4) (S)-Dihydroorotate => Orotate. (S)-Dihydroorotate + Fumarate <=> Orotate + Succinate (R01867, EC 1.3.98.1). Catalysed by dihydroorotate dehydrogenase (fumarate): KE3_0599. Alternatively: (S)-Dihydroorotate + NAD+ <=> Orotate + H+ + NADH (R01869, EC 1.3.1.14). Catalysed by dihydroorotate dehydrogenase electron transfer subunit: KE3_0796; dihydroorotate dehydrogenase (NAD+) catalytic subunit: KE3_0797.
5) Orotate + 5-Phospho-alpha-D-ribose 1-diphosphate => Orotidine 5'-phosphate. Orotidine 5'-phosphate + Diphosphate <=> Orotate + 5-Phospho-alpha-D-ribose 1-diphosphate (R01870, EC 2.4.2.10). Catalysed by orotate phosphoribosyltransferase: KE3_0799.
6) Orotidine 5'-phosphate => UMP. Orotidine 5'-phosphate <=> UMP + CO2 (R00965, EC 4.1.1.23). Catalysed by orotidine-5'-phosphate decarboxylase: KE3_0798.

Reaction sequence 7 (genes listed for only part of it)
1) GTP => 2,5-Diamino-6-(5-phospho-D-ribosylamino)pyrimidin-4(3H)-one. Reaction R00425 (KE3_0647), as in step 1 of reaction sequence 1.
2) 2,5-Diamino-6-(5-phospho-D-ribosylamino)pyrimidin-4(3H)-one => Dihydroneopterin phosphate. Reaction R11072. No gene is listed for this step.
3) Dihydroneopterin phosphate => 7,8-Dihydroneopterin. Reaction R04621. No gene is listed for this step.
4) 7,8-Dihydroneopterin => 6-(Hydroxymethyl)-7,8-dihydropterin. 7,8-Dihydroneopterin <=> Glycolaldehyde + 6-(Hydroxymethyl)-7,8-dihydropterin (R03504, EC 4.1.2.25). Catalysed by 7,8-dihydroneopterin aldolase/epimerase/oxygenase: KE3_1131.
5) 6-(Hydroxymethyl)-7,8-dihydropterin => 6-Hydroxymethyl-7,8-dihydropterin diphosphate. ATP + 6-(Hydroxymethyl)-7,8-dihydropterin <=> AMP + 6-Hydroxymethyl-7,8-dihydropterin diphosphate (R03503, EC 2.7.6.3). Catalysed by 2-amino-4-hydroxy-6-hydroxymethyldihydropteridine diphosphokinase: KE3_1130.
6) From the product of step 4: 6-(Hydroxymethyl)-7,8-dihydropterin => Dihydropteroate. 6-(Hydroxymethyl)-7,8-dihydropterin + 4-Aminobenzoate <=> Dihydropteroate + H2O (R03066, EC 2.5.1.15). Catalysed by dihydropteroate synthase: KE3_1132.
7) From the product of step 5: 6-Hydroxymethyl-7,8-dihydropterin diphosphate => Dihydropteroate. 6-Hydroxymethyl-7,8-dihydropterin diphosphate + 4-Aminobenzoate <=> Diphosphate + Dihydropteroate (R03067, EC 2.5.1.15). Catalysed by dihydropteroate synthase: KE3_1132.
8) Dihydropteroate => Dihydrofolate. ATP + Dihydropteroate + L-Glutamate <=> ADP + Orthophosphate + Dihydrofolate (R02237, EC 6.3.2.12, 6.3.2.17). Catalysed by dihydrofolate synthase / folylpolyglutamate synthase: KE3_1134, KE3_1232.
9) Dihydrofolate <=> Tetrahydrofolate. Tetrahydrofolate + NAD+ <=> Dihydrofolate + NADH + H+ (R00936, EC 1.5.1.3). Catalysed by dihydrofolate reductase: KE3_1150. Alternatively: Tetrahydrofolate + NADP+ <=> Dihydrofolate + NADPH + H+ (R00939, EC 1.5.1.3). Catalysed by dihydrofolate reductase: KE3_1150.

Reaction sequence 8 (genes listed for only part of it)
1) Malonyl-[acyl-carrier protein] => Malonyl-[acp] methyl ester. Reaction R09543. No gene is listed for this step.
2) Malonyl-[acp] methyl ester => 3-Ketoglutaryl-[acp] methyl ester. Malonyl-[acp] methyl ester + Malonyl-[acyl-carrier protein] <=> 3-Ketoglutaryl-[acp] methyl ester + CO2 + Acyl-carrier protein (R10115, EC 2.3.1.179). Catalysed by 3-oxoacyl-[acyl-carrier-protein] synthase II: KE3_0393.
3) 3-Ketoglutaryl-[acp] methyl ester => 3-Hydroxyglutaryl-[acp] methyl ester. 3-Ketoglutaryl-[acp] methyl ester + NADPH + H+ <=> 3-Hydroxyglutaryl-[acp] methyl ester + NADP+ (R10116, EC 1.1.1.100). Catalysed by 3-oxoacyl-[acyl-carrier protein] reductase: KE3_0392, KE3_1569.
4) 3-Hydroxyglutaryl-[acp] methyl ester => Enoylglutaryl-[acp] methyl ester. 3-Hydroxyglutaryl-[acp] methyl ester <=> Enoylglutaryl-[acp] methyl ester + H2O (R10117, EC 4.2.1.59). Catalysed by 3-hydroxyacyl-[acyl-carrier-protein] dehydratase: KE3_0395.
5) Enoylglutaryl-[acp] methyl ester => Glutaryl-[acp] methyl ester. Reaction R10118. No gene is listed for this step.
6) Glutaryl-[acp] methyl ester => 3-Ketopimeloyl-[acp] methyl ester. Glutaryl-[acp] methyl ester + Malonyl-[acyl-carrier protein] <=> 3-Ketopimeloyl-[acp] methyl ester + CO2 + Acyl-carrier protein (R10119, EC 2.3.1.179). Catalysed by 3-oxoacyl-[acyl-carrier-protein] synthase II: KE3_0393.
7) 3-Ketopimeloyl-[acp] methyl ester => 3-Hydroxypimeloyl-[acp] methyl ester. 3-Ketopimeloyl-[acp] methyl ester + NADPH + H+ <=> 3-Hydroxypimeloyl-[acp] methyl ester + NADP+ (R10120, EC 1.1.1.100). Catalysed by 3-oxoacyl-[acyl-carrier protein] reductase: KE3_0392, KE3_1569.
8) 3-Hydroxypimeloyl-[acp] methyl ester => Enoylpimeloyl-[acp] methyl ester. 3-Hydroxypimeloyl-[acp] methyl ester <=> Enoylpimeloyl-[acp] methyl ester + H2O (R10121, EC 4.2.1.59). Catalysed by 3-hydroxyacyl-[acyl-carrier-protein] dehydratase: KE3_0395.
9) Enoylpimeloyl-[acp] methyl ester => Pimeloyl-[acyl-carrier protein] methyl ester. Reaction R10122. No gene is listed for this step.
10) Pimeloyl-[acyl-carrier protein] methyl ester => Pimeloyl-[acyl-carrier protein]. Reaction R09725. No gene is listed for this step.

Reaction sequence 9 (genes listed for only part of it)
1) Tetrahydrofolate => 5,10-Methylenetetrahydrofolate. Reaction R00945. No gene is listed for this step.
2) 5,10-Methylenetetrahydrofolate <=> 5,10-Methenyltetrahydrofolate. 5,10-Methylenetetrahydrofolate + NADP+ <=> 5,10-Methenyltetrahydrofolate + NADPH (R01220, EC 1.5.1.5). Catalysed by methylenetetrahydrofolate dehydrogenase (NADP+) / methenyltetrahydrofolate cyclohydrolase: KE3_0582.
3) 5,10-Methenyltetrahydrofolate <=> 10-Formyltetrahydrofolate. 5,10-Methenyltetrahydrofolate + H2O <=> 10-Formyltetrahydrofolate + H+ (R01655, EC 3.5.4.9). Catalysed by methylenetetrahydrofolate dehydrogenase (NADP+) / methenyltetrahydrofolate cyclohydrolase: KE3_0582.
4) 10-Formyltetrahydrofolate => Tetrahydrofolate. Tetrahydrofolate + Formate + ATP <=> ADP + Orthophosphate + 10-Formyltetrahydrofolate (R00943, EC 6.3.4.3). Catalysed by formate--tetrahydrofolate ligase: KE3_1041.

Reaction sequence 10
1) L-Glutamate => gamma-L-Glutamyl-L-cysteine. ATP + L-Glutamate + L-Cysteine <=> ADP + Orthophosphate + gamma-L-Glutamyl-L-cysteine (R00894, EC 6.3.2.2). Catalysed by glutamate---cysteine ligase: KE3_1920.
2) gamma-L-Glutamyl-L-cysteine => Glutathione. ATP + gamma-L-Glutamyl-L-cysteine + Glycine <=> ADP + Orthophosphate + Glutathione (R00497, EC 6.3.2.3). Catalysed by glutamate---cysteine ligase / glutathione synthase: KE3_1920.

Further reactions
* L-Glutamate => L-Glutamyl-tRNA(Glu). tRNA(Glu) + L-Glutamate + ATP <=> L-Glutamyl-tRNA(Glu) + Diphosphate + AMP (R05578, EC 6.1.1.24). Catalysed by nondiscriminating glutamyl-tRNA synthetase: KE3_1888.
* Adenylyl-[sulfur-carrier protein] => Thiocarboxy-[sulfur-carrier protein]. [Enzyme]-S-sulfanylcysteine + Adenylyl-[sulfur-carrier protein] + Reduced acceptor <=> AMP + Thiocarboxy-[sulfur-carrier protein] + [Enzyme]-cysteine + Acceptor (R07461, EC 2.8.1.4). Catalysed by tRNA uracil 4-sulfurtransferase: KE3_1229.
* D-Fructose 6-phosphate => D-Mannose 6-phosphate. D-Mannose 6-phosphate <=> D-Fructose 6-phosphate (R00772, EC 5.3.1.8). Catalysed by mannose-6-phosphate isomerase: KE3_0117.
* D-Glucose 1-phosphate => UDP-glucose. UTP + D-Glucose 1-phosphate <=> Diphosphate + UDP-glucose (R00289, EC 2.7.7.9). Catalysed by UTP--glucose-1-phosphate uridylyltransferase: KE3_1896.
* UDP-glucose => UDP-glucuronate. UDP-glucose + H2O + 2 NAD+ <=> UDP-glucuronate + 2 NADH + 2 H+ (R00286, EC 1.1.1.22). Catalysed by UDPglucose 6-dehydrogenase: KE3_0790.
* 2-Oxo-3-hydroxy-4-phosphobutanoate <=> O-Phospho-4-hydroxy-L-threonine. O-Phospho-4-hydroxy-L-threonine + 2-Oxoglutarate <=> 2-Oxo-3-hydroxy-4-phosphobutanoate + L-Glutamate (R05085, EC 2.6.1.52). Catalysed by phosphoserine aminotransferase: KE3_1585.
* 2-Dehydropantoate => (R)-Pantoate. (R)-Pantoate + NADP+ <=> 2-Dehydropantoate + NADPH + H+ (R02472, EC 1.1.1.169). Catalysed by 2-dehydropantoate 2-reductase: KE3_0180.
* Thiamine => Thiamin diphosphate. ATP + Thiamine <=> AMP + Thiamin diphosphate (R00619, EC 2.7.6.2). Catalysed by thiamine pyrophosphokinase: KE3_1833.
* L-Valine <=> 3-Methyl-2-oxobutanoic acid. L-Valine + 2-Oxoglutarate <=> 3-Methyl-2-oxobutanoic acid + L-Glutamate (R01214, EC 2.6.1.42). Catalysed by branched-chain amino acid aminotransferase: KE3_0806.
* D-Ribose 5-phosphate + D-Glyceraldehyde 3-phosphate + L-Glutamine => Pyridoxal phosphate. D-Ribose 5-phosphate + D-Glyceraldehyde 3-phosphate + L-Glutamine <=> Pyridoxal phosphate + L-Glutamate + 3 H2O + Orthophosphate (R10089, EC 4.3.3.6). Catalysed by pyridoxal 5'-phosphate synthase pdxT subunit: KE3_1091.
* GTP => 7,8-Dihydroneopterin 3'-triphosphate. GTP + H2O <=> 7,8-Dihydroneopterin 3'-triphosphate + Formate (R00424, EC 3.5.4.16). Catalysed by GTP cyclohydrolase IA: KE3_1133.
* 7,8-Dihydroneopterin 3'-triphosphate => 6-Pyruvoyltetrahydropterin. 7,8-Dihydroneopterin 3'-triphosphate <=> 6-Pyruvoyltetrahydropterin + Triphosphate (R04286, EC 4.2.3.12). Catalysed by 6-pyruvoyltetrahydropterin/6-carboxytetrahydropterin synthase: KE3_1184.
* NAD+ => NADP+. ATP + NAD+ <=> ADP + NADP+ (R00104, EC 2.7.1.23). Catalysed by NAD+ kinase: KE3_0838.
* Dihydrofolate <=> Folate. Dihydrofolate + NAD+ <=> Folate + NADH + H+ (R02235, EC 1.5.1.3). Catalysed by dihydrofolate reductase: KE3_1150.
* Folate => Tetrahydrofolate. Tetrahydrofolate + 2 NAD+ <=> Folate + 2 NADH + 2 H+ (R00937, EC 1.5.1.3). Catalysed by dihydrofolate reductase: KE3_1150.
* Tetrahydrofolate <=> THF-L-glutamate. ATP + Tetrahydrofolate + L-Glutamate <=> ADP + Orthophosphate + THF-L-glutamate (R00942, EC 6.3.2.17). Catalysed by dihydrofolate synthase / folylpolyglutamate synthase: KE3_1134, KE3_1232.
* Folate => Tetrahydrofolate. Tetrahydrofolate + 2 NADP+ <=> Folate + 2 NADPH + 2 H+ (R00940, EC 1.5.1.3). Catalysed by dihydrofolate reductase: KE3_1150.
* Dihydrofolate <=> Folate. Dihydrofolate + NADP+ <=> Folate + NADPH + H+ (R02236, EC 1.5.1.3). Catalysed by dihydrofolate reductase: KE3_1150.
* UDP-glucuronate <=> UDP-D-galacturonate (R01385, EC 5.1.3.6). Catalysed by UDP-glucuronate 4-epimerase: KE3_0784.
* Enzyme N6-(dihydrolipoyl)lysine <=> Enzyme N6-(lipoyl)lysine. Enzyme N6-(dihydrolipoyl)lysine + NAD+ <=> Enzyme N6-(lipoyl)lysine + NADH + H+ (R07618, EC 1.8.1.4). Catalysed by dihydrolipoyl dehydrogenase: KE3_0913.
* Pyridoxal <=> Pyridoxal phosphate. ATP + Pyridoxal <=> ADP + Pyridoxal phosphate (R00174, EC 2.7.1.35). Catalysed by pyridoxine kinase: KE3_0236, KE3_1036.
* L-Methionine => S-Adenosyl-L-methionine. Orthophosphate + Diphosphate + S-Adenosyl-L-methionine <=> ATP + L-Methionine + H2O (R00177, EC 2.5.1.6). Catalysed by S-adenosylmethionine synthetase: KE3_0672.
* Nicotinate => Nicotinate D-ribonucleotide. Nicotinate D-ribonucleotide + Diphosphate + ADP + Orthophosphate <=> Nicotinate + 5-Phospho-alpha-D-ribose 1-diphosphate + ATP + H2O + H+ (R01724, EC 6.3.4.21). Catalysed by nicotinate phosphoribosyltransferase: KE3_0462.
* Pyridoxine <=> Pyridoxine phosphate. ATP + Pyridoxine <=> ADP + Pyridoxine phosphate (R01909, EC 2.7.1.35). Catalysed by pyridoxine kinase: KE3_0236, KE3_1036.
* L-Cysteine => [Enzyme]-S-sulfanylcysteine. [Enzyme]-cysteine + L-Cysteine <=> [Enzyme]-S-sulfanylcysteine + L-Alanine (R07460, EC 2.8.1.7). Catalysed by cysteine desulfurase: KE3_0834, KE3_1230.
* Octanoic acid => [Lipoyl-carrier protein E2]-N6-octanoyl-L-lysine. ATP + Octanoic acid + Lipoyl-carrier protein E2 <=> [Lipoyl-carrier protein E2]-N6-octanoyl-L-lysine + AMP + Diphosphate (R12429, EC 6.3.1.20). Catalysed by lipoate---protein ligase: KE3_0916.
* 7,8-Dihydrobiopterin => Tetrahydrobiopterin. Tetrahydrobiopterin + NADP+ <=> 7,8-Dihydrobiopterin + NADPH + H+ (R11765, EC 1.5.1.3). Catalysed by dihydrofolate reductase: KE3_1150.
* THF-polyglutamate <=> THF-polyglutamate. ATP + THF-polyglutamate(n) + L-Glutamate <=> ADP + Orthophosphate + THF-polyglutamate(n+1) (R04241, EC 6.3.2.17). Catalysed by dihydrofolate synthase / folylpolyglutamate synthase: KE3_1134, KE3_1232.

This pathway is Biosynthesis of cofactors - Streptococcus lutetiensis.
KEGG pathway slu01240
Class: Pathway map

Modules complete in this genome
* Riboflavin biosynthesis, plants and bacteria, GTP => riboflavin/FMN/FAD (M00125)
* Adenine ribonucleotide biosynthesis, IMP => ADP,ATP (M00049)
* Pyrimidine ribonucleotide biosynthesis, UMP => UDP/UTP,CDP/CTP (M00052)
* NAD biosynthesis, aspartate => quinolinate => NAD (M00115)
* Coenzyme A biosynthesis, pantothenate => CoA (M00120)
